One subsystem of Pseudomonas aeruginosa UCBPP-PA14 (sidrho/Capstone-modeling), a genome-scale metabolic model of Pseudomonas aeruginosa UCBPP-PA14: 10 reactions and 10 genes.

1. NAD(P) transhydrogenase, EC 1.6.1.1
   NADH [cytosol] + NADP [cytosol] + 2 H+ [extracellular] <=> NAD [cytosol] + NADPH [cytosol] + 2 H+ [cytosol]
   Genes: PA14_02450 and pntB [PA14_02470]
   Note: *JAB 06/25/14 - correct cofactors

2. L-aspartate oxidase
   FAD + L-Aspartate + Glycerone-phosphate => 2 H2O + Phosphate + H+ + FADH2 + Quinolinate  (cytosol)
   Genes: nadA [PA14_51330] and nadB [PA14_54450]
   Note: *JAB 06/25/14 - MetaCyc supports FAD involvement, specific substrates from KEGG

3. Nicotinate-nucleotide diphosphorylase (carboxylating), EC 2.4.2.19
   H+ + PRPP + Quinolinate => CO2 + PPi + Nicotinate ribonucleotide  (cytosol)
   Genes: nadC [PA14_58700]
   Note: *JAB 01/31/14 - switched reaction directionality syntax, function still matches SEED/MetaCyc

4. Nicotinate-nucleotide adenylyltransferase, EC 2.7.7.1, 2.7.7.18
   ATP + Nicotinate ribonucleotide <=> PPi + Deamido-NAD  (cytosol)
   Genes: nadD [PA14_12020]

5. L-aspartate oxidase, EC 1.4.3.16
   O2 + L-Aspartate => H2O2 + H+ + Iminoaspartate  (cytosol)
   Genes: nadB [PA14_54450]
   Note: *JAB 06/25/14 - listed as flavoprotein, but no FAD (?)

6. quinolinate synthase, EC 2.5.1.72
   Glycerone-phosphate + Iminoaspartate => 2 H2O + Phosphate + H+ + Quinolinate  (cytosol)
   Genes: nadA [PA14_51330]

7. NAD transhydrogenase, EC 1.6.1.1, 1.6.1.2, 1.6.1.3
   NAD + NADPH <=> NADH + NADP  (cytosol)
   Genes: sth [PA14_25390]
   Note: *JAB 06/25/14 - switched GPR to sthA (soluble), correct cofactors

8. NAD kinase, EC 2.7.1.23
   ATP + NAD <=> NADP + ADP  (cytosol)
   Genes: PA14_24220

9. Nicotinamide-nucleotide adenylyltransferase, EC 2.7.7.1, 2.7.7.18
   ATP + Nicotinamide ribonucleotide <=> NAD + PPi  (cytosol)
   Genes: nadD [PA14_12020]

10. NAPRTase, EC 6.3.4.21
   H+ + PRPP + NAC => PPi + Nicotinate ribonucleotide  (cytosol)
   Genes: pncB1 [PA14_64960] or pncB2 [PA14_56900]

Subsystem: Nicotinate and nicotinamide metabolism